# Polyketide sugar unit biosynthesis - Lacticaseibacillus rhamnosus Lc 705
KEGG pathway lrl00523
Organism: Lacticaseibacillus rhamnosus Lc 705 (Prokaryotes > Bacteria > Bacilli > Lacticaseibacillus)
Derived from the reference map by orthology, which does not show that the pathway is active here.
Class: Metabolism > Metabolism of terpenoids and polyketides

dTDP-L-Rha biosynthesis, Glc-1P => dTDP-L-Rha (module M00793, complete in this genome)
1) D-Glucose 1-phosphate => dTDP-glucose. dTTP + D-Glucose 1-phosphate <=> Diphosphate + dTDP-glucose (R02328, EC 2.7.7.24). Catalysed by glucose-1-phosphate thymidylyltransferase: rmlA (LC705_02040).
2) dTDP-glucose => dTDP-4-oxo-6-deoxy-D-glucose. dTDP-glucose <=> dTDP-4-oxo-6-deoxy-D-glucose + H2O (R06513, EC 4.2.1.46). Catalysed by dTDP-glucose 4,6-dehydratase: rmlB (LC705_02038).
3) dTDP-4-oxo-6-deoxy-D-glucose <=> dTDP-4-dehydro-beta-L-rhamnose (R06514, EC 5.1.3.13). Catalysed by dTDP-4-dehydrorhamnose 3,5-epimerase: rmlC (LC705_00098), rmlC (LC705_02039).
4) dTDP-4-dehydro-beta-L-rhamnose => dTDP-L-rhamnose. dTDP-L-rhamnose + NADP+ <=> dTDP-4-dehydro-beta-L-rhamnose + NADPH + H+ (R02777, EC 1.1.1.133). Catalysed by dTDP-4-dehydrorhamnose reductase: rmlD (LC705_02037).

Modules complete in this genome
dTDP-L-Rha biosynthesis, Glc-1P => dTDP-L-Rha (M00793)
